# Nitrogen cycle - Aeribacillus pallidus
KEGG pathway apak01310
Organism: Aeribacillus pallidus (Prokaryotes > Bacteria > Bacilli > Aeribacillus)
Projected from a reference pathway through KEGG orthologs, so not all of it need apply to this organism.
Only part of this genome's gene assignments is listed here.
Class: Pathway map

Reactions
  Nitrite => Ammonia. Ammonia + 2 H2O + 6 Oxidized ferredoxin <=> Nitrite + 6 Reduced ferredoxin + 6 H+ (R00790, EC 1.7.7.1). Catalysed by ferredoxin-nitrite reductase: AP3564_16500.
